Glycerophospholipid metabolism in Rickettsia japonica (strain ATCC VR-1363 / YH)
Subsystem of Path2Models BMID000000141830, a genome-scale metabolic model of Rickettsia japonica (strain ATCC VR-1363 / YH). It holds 11 reactions and 16 genes.
The model assigns no subsystems; reactions are grouped by the KEGG pathway of their KEGG reaction, so a group may be only a fragment of its pathway. Arrows are two-way because the pipeline did not curate directions.

1. CDP-diacylglycerol:L-serine 3-phosphatidyltransferase (MNXR58187_i), EC 2.7.8.8
   H(+) + CMP + 3-sn-phosphatidyl-L-serine ⇌ a CDP-diacylglycerol + L-serine  (intracellular)
   Genes: RJP_RS01755 [RJP_0256] or MetaCyc_GJUC_256_MONOMER

2. CTP:phosphatidate cytidyltransferase (MNXR5890_i), EC 2.7.7.41
   H(+) + diphosphate(3-) + a CDP-diacylglycerol ⇌ H(+) + a 1,2-diacylglycerol-3-phosphate + CTP(3-)  (intracellular)
   Genes: RJP_RS03115 [RJP_0455] or MetaCyc_GJUC_455_MONOMER

3. acyl-CoA:1-acyl-sn-glycerol-3-phosphate 2-O-acyltransferase (MNXR7806_i), EC 2.3.1.51
   a 1,2-diacylglycerol-3-phosphate + CoA ⇌ 1-acyl-sn-glycerol 3-phosphate + acyl-CoA  (intracellular)
   Genes: RJP_RS03925 [RJP_0566] or MetaCyc_GJUC_566_MONOMER

4. acyl-CoA:sn-glycerol-3-phosphate 1-O-acyltransferase (MNXR6027_i), EC 2.3.1.15
   CoA + 1-acyl-sn-glycerol 3-phosphate ⇌ acyl-CoA + sn-glycerol 3-phosphate(2-)  (intracellular)

5. sn-Glycerol-3-phosphate:NAD+ 2-oxidoreductase (MNXR2438_i), EC 1.1.1.261, 1.1.1.8, 1.1.1.94
   H(+) + NADH(2-) + glycerone phosphate ⇌ sn-glycerol 3-phosphate(2-) + NAD(+)  (intracellular)
   Genes: RJP_RS03240 [RJP_0478]

6. sn-Glycerol-3-phosphate:NADP+ 2-oxidoreductase (MNXR2439_i), EC 1.1.1.261, 1.1.1.94
   H(+) + NADPH + glycerone phosphate ⇌ NADP(+) + sn-glycerol 3-phosphate(2-)  (intracellular)
   Genes: RJP_RS03240 [RJP_0478] or MetaCyc_GJUC_478_MONOMER

7. Phosphatidylglycerophosphate phosphohydrolase (MNXR56093_i), EC 3.1.3.27
   H2O + 3-(3-sn-phosphatidyl)-sn-glycerol 1-phosphate ⇌ sn-glycerol 3-phosphate(2-) + phosphate  (intracellular)
   Genes: RJP_RS05940 [RJP_0855] or MetaCyc_GJUC_855_MONOMER

8. CDP-diacylglycerol:sn-glycerol-3-phosphate 3-phosphatidyltransferase (MNXR1099_i), EC 2.7.8.5
   H(+) + CMP + 3-(3-sn-phosphatidyl)-sn-glycerol 1-phosphate ⇌ a CDP-diacylglycerol + sn-glycerol 3-phosphate(2-)  (intracellular)
   Genes: pgsA [RJP_0048] or MetaCyc_GJUC_48_MONOMER

9. L-1-phosphatidylethanolamine:L-serine phosphatidyltransferase (MNXR57369_i), EC 2.7.8.29
   ethanolamine + 3-sn-phosphatidyl-L-serine ⇌ sn-glycero-3-phosphoethanolamine zwitterion + L-serine  (intracellular)
   Genes: RJP_RS01750 [RJP_0255]

10. Phsophatidyl-L-serine carboxy-lyase (MNXR56304_i), EC 4.1.1.65
   H(+) + 3-sn-phosphatidyl-L-serine ⇌ CO(2) + sn-glycero-3-phosphoethanolamine zwitterion  (intracellular)
   Genes: RJP_RS01750 [RJP_0255] or MetaCyc_GJUC_255_MONOMER

11. 2-Acyl-sn-glycero-3-phosphoethanolamine O-acyltransferase (MNXR59726_i), EC 2.3.1.40
   2-acyl-sn-glycero-3-phosphoethanolamine + acyl-[acyl-carrier protein] ⇌ sn-glycero-3-phosphoethanolamine zwitterion + holo-[acyl-carrier protein]  (intracellular)
   Genes: RJP_RS04740 [RJP_0684] or MetaCyc_GJUC_684_MONOMER